One subsystem of iIT341 (SBRG/bigg_models), a genome-scale metabolic model of Helicobacter pylori 26695: 9 reactions and 4 genes.

- L-Histidine [extracellular] + H2O [cytosol] + ATP [cytosol] => L-Histidine [cytosol] + Phosphate [cytosol] + ADP [cytosol] + H+ [cytosol]. L-histidine transport via ABC system (EC 3.6.3.21), no gene assigned.
- H2O [cytosol] + L-Isoleucine [extracellular] + ATP [cytosol] => H+ [cytosol] + ADP [cytosol] + Phosphate [cytosol] + L-Isoleucine [cytosol]. L-isoleucine transport via ABC system, no gene assigned.
- L-Leucine [extracellular] + H2O [cytosol] + ATP [cytosol] => L-Leucine [cytosol] + ADP [cytosol] + Phosphate [cytosol] + H+ [cytosol]. L-leucine transport via ABC system, no gene assigned.
- H2O [cytosol] + L-Methionine [extracellular] + ATP [cytosol] => L-Methionine [cytosol] + ADP [cytosol] + Phosphate [cytosol] + H+ [cytosol]. L-methionine transport via ABC system, no gene assigned.
- nickel [extracellular] + H2O [cytosol] + ATP [cytosol] => H+ [cytosol] + Phosphate [cytosol] + nickel [cytosol] + ADP [cytosol]. Nickel transport via ABC system (EC 3.6.3.24), encoded by (HP1077) and (HP1576).
- H+ [extracellular] + Orotate [extracellular] => Orotate [cytosol] + H+ [cytosol]. Orotic acid transport inout via proton symporter, no gene assigned.
- L-Proline [extracellular] + H2O [cytosol] + ATP [cytosol] => H+ [cytosol] + ADP [cytosol] + L-Proline [cytosol] + Phosphate [cytosol]. L-proline transport via ABC system, encoded by (HP0819) and (HP0818).
- ATP [cytosol] + H2O [cytosol] + Thiamin [extracellular] => H+ [cytosol] + Phosphate [cytosol] + ADP [cytosol] + Thiamin [cytosol]. Thiamine transport via ABC system, no gene assigned.
- H2O [cytosol] + L-Valine [extracellular] + ATP [cytosol] => H+ [cytosol] + ADP [cytosol] + Phosphate [cytosol] + L-Valine [cytosol]. L-valine transport via ABC system, no gene assigned.

Genes: HP1077, HP1576, HP0819, HP0818

Subsystem: Transport, ABC system